Pathway: Sulfur cycle - Nocardioides sp. TF02-7
KEGG pathway nof01320
Organism: Nocardioides sp. TF02-7 (Prokaryotes > Bacteria > Actinomycetota > Nocardioides)
Derived from the reference map by orthology, which does not show that the pathway is active here.
Only part of this genome's gene assignments is listed here.
Class: Pathway map

Reactions
* Sulfate => Adenylyl sulfate. ATP + Sulfate <=> Diphosphate + Adenylyl sulfate (R00529, EC 2.7.7.4). Catalysed by sulfate adenylyltransferase subunit 1: cysN (MF408_13205); sulfate adenylyltransferase subunit 2: cysD (MF408_13210).
